# Cardiolipin Biosynthesis CL(a-13:0/a-21:0/i-24:0/a-25:0)[rac] (SMP0423767)

Organism: Mus musculus
Category: Metabolite Pathway / Metabolic

## Reactions among these elements
1. Dihydroxyacetone phosphate + NADH => Glycerol 3-phosphate + NAD; catalyst: Glycerol-3-phosphate dehydrogenase [NAD(+)], cytoplasmic (Gpd1)
2. Anteisotridecanoyl-CoA + Glycerol 3-phosphate => Coenzyme A + LysoPA(a-13:0/0:0); catalyst: Glycerol-3-phosphate acyltransferase
3. LysoPA(a-13:0/0:0) + Anteisoheneicosanoyl-CoA => PA(a-13:0/a-21:0) + Coenzyme A; catalyst: 1-Acyl-sn-glycerol-3-phosphate acyltransferase epsilon
4. Cytidine triphosphate + PA(a-13:0/a-21:0) => Pyrophosphate + CDP-DG(a-13:0/a-21:0); catalyst: Phosphatidate cytidylyltransferase 2
5. CDP-DG(a-13:0/a-21:0) + Glycerol 3-phosphate => PGP(a-13:0/a-21:0) + Cytidine monophosphate; catalyst: CDP-diacylglycerol--glycerol-3-phosphate 3-phosphatidyltransferase, mitochondrial

## Proteins
Glycerol-3-phosphate dehydrogenase [NAD(+)], cytoplasmic (Gpd1, P13707); Glycerol-3-phosphate dehydrogenase [NAD(+)], cytoplasmic (Gpd1, Q5DTS5); 1-Acyl-sn-glycerol-3-phosphate acyltransferase epsilon (Agpat5, Q9D1E8); 1-acyl-sn-glycerol-3-phosphate acyltransferase epsilon (Agpat5, Q8CGN6); Phosphatidate cytidylyltransferase 2 (Cds2, Q99L43); Phosphatidate cytidylyltransferase 2 (Cds2, Q6NSU1); CDP-diacylglycerol--glycerol-3-phosphate 3-phosphatidyltransferase, mitochondrial (Pgs1, Q8BHF7); CDP-diacylglycerol--glycerol-3-phosphate 3-phosphatidyltransferase, mitochondrial (Pgs1, Q8R4R7); Phosphatidylglycerophosphatase and protein-tyrosine phosphatase 1 (Ptpmt1, Q66GT5); Phosphatidylglycerophosphatase and protein-tyrosine phosphatase 1 (Ptpmt1, Q9D622); Glycerol-3-phosphate acyltransferase; Cardiolipin synthase

## Genes in the diagram
Gpam, Crls1

## Metabolites
Anteisoheneicosanoyl-CoA; Anteisotridecanoyl-CoA; CDP-DG(a-13:0/a-21:0); CDP-DG(i-24:0/a-25:0); Coenzyme A; Cytidine monophosphate; Cytidine triphosphate; Dihydroxyacetone phosphate; Glycerol 3-phosphate; Hydrogen Ion; LysoPA(a-13:0/0:0); NAD; NADH; PA(a-13:0/a-21:0); PG(16:0/16:0); PGP(a-13:0/a-21:0); Phosphate; Pyrophosphate; Water

## Summary
Cardiolipin (CL) is an important component of the inner mitochondrial membrane where it constitutes about 20% of the total lipid composition. It is essential for the optimal function of numerous enzymes that are involved in mitochondrial energy metabolism (Wikipedia). Cardiolipin biosynthesis occurs mainly in the mitochondria, but there also exists an alternative synthesis route for CDP-diacylglycerol that takes place in the endoplasmic reticulum. This second route may supplement this pathway. All membrane-localized enzymes are coloured dark green in the image. First, dihydroxyacetone phosphate (or glycerone phosphate) from glycolysis is used by the cytosolic enzyme glycerol-3-phosphate dehydrogenase [NAD(+)] to synthesize sn-glycerol 3-phosphate. Second, the mitochondrial outer membrane enzyme glycerol-3-phosphate acyltransferase esterifies an acyl-group to the sn-1 position of sn-glycerol 3-phosphate to form 1-acyl-sn-glycerol 3-phosphate (lysophosphatidic acid or LPA). Third, the enzyme 1-acyl-sn-glycerol-3-phosphate acyltransferase converts LPA into phosphatidic acid (PA or 1,2-diacyl-sn-glycerol 3-phosphate) by esterifying an acyl-group to the sn-2 position of the glycerol backbone. PA is then transferred to the inner mitochondrial membrane to continue cardiolipin synthesis. Fourth, magnesium-dependent phosphatidate cytidylyltransferase catalyzes the conversion of PA into CDP-diacylglycerol. Fifth, CDP-diacylglycerol--glycerol-3-phosphate 3-phosphatidyltransferase synthesizes phosphatidylglycerophosphate (PGP). Sixth, phosphatidylglycerophosphatase and protein-tyrosine phosphatase dephosphorylates PGP to form phosphatidylglycerol (PG). Last, cardiolipin synthase catalyzes the synthesis of cardiolipin by transferring a phosphatidyl group from a second CDP-diacylglycerol to PG. It requires a divalent metal cation cofactor.

## References
PMID 3027100, PMID 3755721, PMID 3015943, PMID 1721057, PMID 16682971, PMID 16141072